One subsystem of EMBL GEMs Clostridium sporosphaeroides DSM 1294 VPI 4527, a genome-scale metabolic model of Clostridium sporosphaeroides DSM 1294 VPI 4527: 105 reactions and 37 genes.
The model file names no subsystems; reactions are grouped by the subsystem or pathway that their identifiers have in BiGG, VMH, KEGG or MetaCyc, so a group may be only a fragment of its pathway.

1. 3-oxoacyl-[acyl-carrier-protein] reductase (n-C4:0), EC 1.1.1.100
   Acetoacetyl-ACP + H+ + NADPH <=> (3R)-3-Hydroxyacyl-[acyl-carrier protein] + NADP+  (cytosol)
   Genes: WP_020073361.1 or WP_020073554.1

2. 3-hydroxyacyl-[acyl-carrier-protein] dehydratase (n-C4:0), EC 4.2.1.58
   (3R)-3-Hydroxyacyl-[acyl-carrier protein] => But-2-enoyl-[acyl-carrier protein] + H2O  (cytosol)
   Genes: WP_020073359.1

3. Enoyl-[acyl-carrier-protein] reductase (NADH) (n-C4:0), EC 2.3.1.-
   But-2-enoyl-[acyl-carrier protein] + H+ + NADH => Butyryl-ACP (n-C4:0ACP) + NAD+  (cytosol)
   Genes: WP_020073364.1

4. 3-oxoacyl-[acyl-carrier-protein] synthase (n-C6:0), EC 2.3.1.86
   Butyryl-ACP (n-C4:0ACP) + H+ + Malonyl-[acyl-carrier protein] => 3-Oxohexanoyl-[acyl-carrier protein] + Acyl carrier protein + CO2  (cytosol)
   Genes: WP_020073360.1 or WP_020073365.1

5. 3-oxoacyl-[acyl-carrier-protein] reductase (n-C6:0), EC 2.3.1.86
   3-Oxohexanoyl-[acyl-carrier protein] + H+ + NADPH <=> (R)-3-Hydroxyhexanoyl-[acyl-carrier protein] + NADP+  (cytosol)
   Genes: WP_020073361.1 or WP_020073554.1

6. 3-hydroxyacyl-[acyl-carrier-protein] dehydratase (n-C6:0), EC 4.2.1.59
   (R)-3-Hydroxyhexanoyl-[acyl-carrier protein] => H2O + Trans-Hex-2-enoyl-[acyl-carrier protein]  (cytosol)
   Genes: WP_020073359.1

7. Enoyl-[acyl-carrier-protein] reductase (NADH) (n-C6:0), EC 2.3.1.-
   H+ + NADH + Trans-Hex-2-enoyl-[acyl-carrier protein] => Hexanoyl-ACP (n-C6:0ACP) + NAD+  (cytosol)
   Genes: WP_020073364.1

8. 3-oxoacyl-[acyl-carrier-protein] synthase (n-C8:0), EC 2.3.1.86
   H+ + Hexanoyl-ACP (n-C6:0ACP) + Malonyl-[acyl-carrier protein] => 3-Oxooctanoyl-[acyl-carrier protein] + Acyl carrier protein + CO2  (cytosol)
   Genes: WP_020073360.1 or WP_020073365.1

9. 3-oxoacyl-[acyl-carrier-protein] reductase (n-C8:0), EC 2.3.1.86
   3-Oxooctanoyl-[acyl-carrier protein] + H+ + NADPH <=> (R)-3-Hydroxyoctanoyl-[acyl-carrier protein] + NADP+  (cytosol)
   Genes: WP_020073361.1 or WP_020073554.1

10. 3-hydroxyacyl-[acyl-carrier-protein] dehydratase (n-C8:0), EC 4.2.1.59
   (R)-3-Hydroxyoctanoyl-[acyl-carrier protein] => H2O + Trans-Oct-2-enoyl-[acyl-carrier protein]  (cytosol)
   Genes: WP_020073359.1

11. Enoyl-[acyl-carrier-protein] reductase (NADH) (n-C8:0), EC 2.3.1.-
   H+ + NADH + Trans-Oct-2-enoyl-[acyl-carrier protein] => NAD+ + Octanoyl-ACP (n-C8:0ACP)  (cytosol)
   Genes: WP_020073364.1

12. 3-oxoacyl-[acyl-carrier-protein] synthase (n-C10:0), EC 2.3.1.86
   H+ + Malonyl-[acyl-carrier protein] + Octanoyl-ACP (n-C8:0ACP) => 3-Oxodecanoyl-[acyl-carrier protein] + Acyl carrier protein + CO2  (cytosol)
   Genes: WP_020073360.1 or WP_020073365.1

13. 3-oxoacyl-[acyl-carrier-protein] reductase (n-C10:0), EC 2.3.1.86
   3-Oxodecanoyl-[acyl-carrier protein] + H+ + NADPH <=> (R)-3-Hydroxydecanoyl-[acyl-carrier protein] + NADP+  (cytosol)
   Genes: WP_020073361.1 or WP_020073554.1

14. 3-hydroxyacyl-[acyl-carrier-protein] dehydratase (n-C10:0), EC 4.2.1.59
   (R)-3-Hydroxydecanoyl-[acyl-carrier protein] => H2O + Trans-Dec-2-enoyl-[acyl-carrier protein]  (cytosol)
   Genes: WP_020073359.1

15. Enoyl-[acyl-carrier-protein] reductase (NADH) (n-C10:0), EC 2.3.1.-
   H+ + NADH + Trans-Dec-2-enoyl-[acyl-carrier protein] => Decanoyl-ACP (n-C10:0ACP) + NAD+  (cytosol)
   Genes: WP_020073364.1

16. 3-oxoacyl-[acyl-carrier-protein] synthase (n-C12:0), EC 2.3.1.86
   Decanoyl-ACP (n-C10:0ACP) + H+ + Malonyl-[acyl-carrier protein] => 3-Oxododecanoyl-[acyl-carrier protein] + Acyl carrier protein + CO2  (cytosol)
   Genes: WP_020073360.1 or WP_020073365.1

17. 3-oxoacyl-[acyl-carrier-protein] reductase (n-C12:0), EC 2.3.1.86
   3-Oxododecanoyl-[acyl-carrier protein] + H+ + NADPH <=> (R)-3-Hydroxydodecanoyl-[acyl-carrier protein] + NADP+  (cytosol)
   Genes: WP_020073361.1 or WP_020073554.1

18. 3-hydroxyacyl-[acyl-carrier-protein] dehydratase (n-C12:0), EC 4.2.1.59
   (R)-3-Hydroxydodecanoyl-[acyl-carrier protein] => H2O + Trans-Dodec-2-enoyl-[acyl-carrier protein]  (cytosol)
   Genes: WP_020073359.1

19. Enoyl-[acyl-carrier-protein] reductase (NADH) (n-C12:0), EC 2.3.1.-
   H+ + NADH + Trans-Dodec-2-enoyl-[acyl-carrier protein] => Dodecanoyl-ACP (n-C12:0ACP) + NAD+  (cytosol)
   Genes: WP_020073364.1

20. 3-oxoacyl-[acyl-carrier-protein] synthase (n-C14:0), EC 2.3.1.86
   Dodecanoyl-ACP (n-C12:0ACP) + H+ + Malonyl-[acyl-carrier protein] => 3-Oxotetradecanoyl-[acyl-carrier protein] + Acyl carrier protein + CO2  (cytosol)
   Genes: WP_020073360.1 or WP_020073365.1

21. 3-oxoacyl-[acyl-carrier-protein] reductase (n-C14:0), EC 2.3.1.86
   3-Oxotetradecanoyl-[acyl-carrier protein] + H+ + NADPH <=> (R)-3-Hydroxytetradecanoyl-[acyl-carrier protein] + NADP+  (cytosol)
   Genes: WP_020073361.1 or WP_020073554.1

22. 3-hydroxyacyl-[acyl-carrier-protein] dehydratase (n-C14:0), EC 4.2.1.59
   (R)-3-Hydroxytetradecanoyl-[acyl-carrier protein] => H2O + Trans-Tetradec-2-enoyl-[acyl-carrier protein]  (cytosol)
   Genes: WP_020073359.1

23. Enoyl-[acyl-carrier-protein] reductase (NADH) (n-C14:0), EC 2.3.1.-
   H+ + NADH + Trans-Tetradec-2-enoyl-[acyl-carrier protein] => Myristoyl-ACP (n-C14:0ACP) + NAD+  (cytosol)
   Genes: WP_020073364.1

24. 3-oxoacyl-[acyl-carrier-protein] synthase (n-C16:0), EC 2.3.1.86
   H+ + Malonyl-[acyl-carrier protein] + Myristoyl-ACP (n-C14:0ACP) => 3-Oxohexadecanoyl-[acyl-carrier protein] + Acyl carrier protein + CO2  (cytosol)
   Genes: WP_020073360.1 or WP_020073365.1

25. 3-oxoacyl-[acyl-carrier-protein] reductase (n-C16:0), EC 2.3.1.86
   3-Oxohexadecanoyl-[acyl-carrier protein] + H+ + NADPH <=> R-3-hydroxypalmitoyl-[acyl-carrier protein] + NADP+  (cytosol)
   Genes: WP_020073361.1 or WP_020073554.1

26. 3-hydroxyacyl-[acyl-carrier-protein] dehydratase (n-C16:0), EC 4.2.1.59
   R-3-hydroxypalmitoyl-[acyl-carrier protein] => H2O + Trans-Hexadec-2-enoyl-[acyl-carrier protein]  (cytosol)
   Genes: WP_020073359.1

27. Enoyl-[acyl-carrier-protein] reductase (NADH) (n-C16:0), EC 1.3.1.9
   H+ + NADH + Trans-Hexadec-2-enoyl-[acyl-carrier protein] => NAD+ + Palmitoyl-ACP (n-C16:0ACP)  (cytosol)
   Genes: WP_020073364.1

28. 3-oxoacyl-[acyl-carrier-protein] synthase (n-C18:0), EC 2.3.1.41
   H+ + Malonyl-[acyl-carrier protein] + Palmitoyl-ACP (n-C16:0ACP) => 3-Oxooctadecanoyl-[acyl-carrier protein] + Acyl carrier protein + CO2  (cytosol)
   Genes: WP_020073360.1 or WP_020073365.1

29. 3-oxoacyl-[acyl-carrier-protein] reductase (n-C18:0), EC 1.1.1.100
   3-Oxooctadecanoyl-[acyl-carrier protein] + H+ + NADPH <=> (R)-3-Hydroxyoctadecanoyl-[acyl-carrier protein] + NADP+  (cytosol)
   Genes: WP_020073361.1 or WP_020073554.1

30. 3-hydroxyacyl-[acyl-carrier-protein] dehydratase (n-C18:0), EC 4.2.1.61
   (R)-3-Hydroxyoctadecanoyl-[acyl-carrier protein] => H2O + Trans-octadec-2-enoyl-[acyl-carrier protein]  (cytosol)
   Genes: WP_020073359.1

31. Enoyl-[acyl-carrier-protein] reductase (NADH) (n-C18:0), EC 1.3.1.9
   H+ + NADH + Trans-octadec-2-enoyl-[acyl-carrier protein] => NAD+ + Octadecanoyl-ACP (n-C18:0ACP)  (cytosol)
   Genes: WP_020073364.1

32. Acyl-[acyl-carrier-protein] synthetase (n-C14:0), EC 6.2.1.20
   Acyl carrier protein + ATP + Tetradecanoate (n-C14:0) => AMP + Myristoyl-ACP (n-C14:0ACP) + Diphosphate  (cytosol)

33. Acyl-[acyl-carrier-protein] synthetase  (n-C16:0), EC 6.2.1.20
   Acyl carrier protein + ATP + Hexadecanoate (n-C16:0) => AMP + Palmitoyl-ACP (n-C16:0ACP) + Diphosphate  (cytosol)

34. Acyl-[acyl-carrier-protein] synthetase  (n-C16:1)
   Acyl carrier protein + ATP + Hexadecenoate (n-C16:1) => AMP + Cis-hexadec-9-enoyl-[acyl-carrier protein] (n-C16:1) + Diphosphate  (cytosol)

35. 3-oxoacyl-[acyl-carrier-protein] synthase (n-C18:1), EC 2.3.1.179
   H+ + Cis-hexadec-9-enoyl-[acyl-carrier protein] (n-C16:1) + Malonyl-[acyl-carrier protein] => 3-oxo-cis-vacc-11-enoyl-[acyl-carrier protein] + Acyl carrier protein + CO2  (cytosol)
   Genes: WP_020073360.1 or WP_020073365.1

36. 3-oxoacyl-[acyl-carrier-protein] reductase (n-C18:1), EC 1.1.1.100
   3-oxo-cis-vacc-11-enoyl-[acyl-carrier protein] + H+ + NADPH => (R)-3-hydroxy-cis-vacc-11-enoyl-[acyl-carrier protein] + NADP+  (cytosol)
   Genes: WP_020073361.1 or WP_020073554.1

37. 3-hydroxyacyl-[acyl-carrier-protein] dehydratase (n-C18:1), EC 4.2.1.61
   (R)-3-hydroxy-cis-vacc-11-enoyl-[acyl-carrier protein] => H2O + Trans-3-cis-11-vacceoyl-[acyl-carrier protein]  (cytosol)
   Genes: WP_020073359.1

38. Enoyl-[acyl-carrier-protein] reductase (NADH) (n-C18:1), EC 1.3.1.9
   H+ + NADH + Trans-3-cis-11-vacceoyl-[acyl-carrier protein] => NAD+ + Cis-octadec-11-enoyl-[acyl-carrier protein] (n-C18:1)  (cytosol)
   Genes: WP_020073364.1

39. Acyl-[acyl-carrier-protein] synthetase  (n-C18:0), EC 6.2.1.20
   Acyl carrier protein + ATP + Octadecanoate (n-C18:0) => AMP + Octadecanoyl-ACP (n-C18:0ACP) + Diphosphate  (cytosol)

40. Acyl-[acyl-carrier-protein] synthetase  (n-C12:0), EC 6.2.1.
   Acyl carrier protein + ATP + Dodecanoate (n-C12:0) => AMP + Dodecanoyl-ACP (n-C12:0ACP) + Diphosphate  (cytosol)

41. Acyl-[acyl-carrier-protein] synthetase  (n-C10:0), EC 6.2.1.20
   Acyl carrier protein + ATP + Decanoate (n-C10:0) => AMP + Decanoyl-ACP (n-C10:0ACP) + Diphosphate  (cytosol)

42. Trans-2-decenoyl-ACP isomerase
   Trans-Dec-2-enoyl-[acyl-carrier protein] <=> Cis-dec-3-enoyl-[acyl-carrier protein] (n-C10:1)  (cytosol)

43. 3-oxoacyl-[acyl-carrier-protein] synthase (n-C12:1), EC 2.3.1.41
   Cis-dec-3-enoyl-[acyl-carrier protein] (n-C10:1) + H+ + Malonyl-[acyl-carrier protein] => 3-oxo-cis-dodec-5-enoyl-[acyl-carrier protein] + Acyl carrier protein + CO2  (cytosol)
   Genes: WP_020073360.1 or WP_020073365.1

44. 3-oxoacyl-[acyl-carrier-protein] reductase (n-C12:1), EC 1.1.1.100
   3-oxo-cis-dodec-5-enoyl-[acyl-carrier protein] + H+ + NADPH => (R)-3-hydroxy-cis-dodec-5-enoyl-[acyl-carrier protein] + NADP+  (cytosol)
   Genes: WP_020073361.1 or WP_020073554.1

45. 3-hydroxyacyl-[acyl-carrier-protein] dehydratase (n-C12:1), EC 4.2.1.61
   (R)-3-hydroxy-cis-dodec-5-enoyl-[acyl-carrier protein] => H2O + Trans-3-cis-5-dodecenoyl-[acyl-carrier protein]  (cytosol)
   Genes: WP_020073359.1

46. Enoyl-[acyl-carrier-protein] reductase (NADH) (n-C12:1), EC 1.3.1.9
   H+ + NADH + Trans-3-cis-5-dodecenoyl-[acyl-carrier protein] => Cis-dodec-5-enoyl-[acyl-carrier protein] (n-C12:1) + NAD+  (cytosol)
   Genes: WP_020073364.1

47. 3-oxoacyl-[acyl-carrier-protein] synthase (n-C14:1), EC 2.3.1.41
   Cis-dodec-5-enoyl-[acyl-carrier protein] (n-C12:1) + H+ + Malonyl-[acyl-carrier protein] => 3-oxo-cis-myristol-7-eoyl-[acyl-carrier protein] + Acyl carrier protein + CO2  (cytosol)
   Genes: WP_020073360.1 or WP_020073365.1

48. 3-oxoacyl-[acyl-carrier-protein] reductase (n-C14:1), EC 1.1.1.100
   3-oxo-cis-myristol-7-eoyl-[acyl-carrier protein] + H+ + NADPH => (R)-3-hydroxy-cis-myristol-7-eoyl-[acyl-carrier protein] + NADP+  (cytosol)
   Genes: WP_020073361.1 or WP_020073554.1

49. 3-hydroxyacyl-[acyl-carrier-protein] dehydratase (n-C14:1), EC 4.2.1.61
   (R)-3-hydroxy-cis-myristol-7-eoyl-[acyl-carrier protein] => H2O + Trans-3-cis-7-myristoleoyl-[acyl-carrier protein]  (cytosol)
   Genes: WP_020073359.1

50. Enoyl-[acyl-carrier-protein] reductase (NADH) (n-C14:1), EC 1.3.1.9
   H+ + NADH + Trans-3-cis-7-myristoleoyl-[acyl-carrier protein] => NAD+ + Cis-tetradec-7-enoyl-[acyl-carrier protein] (n-C14:1)  (cytosol)
   Genes: WP_020073364.1

51. 3-oxoacyl-[acyl-carrier-protein] synthase (n-C16:1), EC 2.3.1.41
   H+ + Malonyl-[acyl-carrier protein] + Cis-tetradec-7-enoyl-[acyl-carrier protein] (n-C14:1) => 3-oxo-cis-palm-9-eoyl-[acyl-carrier protein] + Acyl carrier protein + CO2  (cytosol)
   Genes: WP_020073360.1 or WP_020073365.1

52. 3-oxoacyl-[acyl-carrier-protein] reductase (n-C16:1), EC 1.1.1.100
   3-oxo-cis-palm-9-eoyl-[acyl-carrier protein] + H+ + NADPH => (R)-3-hydroxy-cis-palm-9-eoyl-[acyl-carrier protein] + NADP+  (cytosol)
   Genes: WP_020073361.1 or WP_020073554.1

53. 3-hydroxyacyl-[acyl-carrier-protein] dehydratase (n-C16:1), EC 4.2.1.61
   (R)-3-hydroxy-cis-palm-9-eoyl-[acyl-carrier protein] => H2O + Trans-3-cis-9-palmitoleoyl-[acyl-carrier protein]  (cytosol)
   Genes: WP_020073359.1

54. Enoyl-[acyl-carrier-protein] reductase (NADH) (n-C16:1), EC 1.3.1.9
   H+ + NADH + Trans-3-cis-9-palmitoleoyl-[acyl-carrier protein] => Cis-hexadec-9-enoyl-[acyl-carrier protein] (n-C16:1) + NAD+  (cytosol)
   Genes: WP_020073364.1

55. D-alanine-D-alanine ligase (reversible), EC 6.3.2.4
   2 D-Alanine + ATP <=> ADP + D-Alanyl-D-alanine + H+ + Phosphate  (cytosol)
   Genes: WP_020074236.1

56. UDP-N-acetylmuramoyl-L-alanyl-D-glutamyl-meso-2,6-diaminopimeloyl-D-alanyl-D-alanine synthetase, EC 6.3.2.10
   D-Alanyl-D-alanine + ATP + UDP-N-acetylmuramoyl-L-alanyl-D-gamma-glutamyl-meso-2,6-diaminopimelate => ADP + H+ + Phosphate + UDP-N-acetylmuramoyl-L-alanyl-D-glutamyl-meso-2,6-diaminopimeloyl-D-alanyl-D-alanine  (cytosol)
   Genes: WP_020074447.1

57. Phospho-N-acetylmuramoyl-pentapeptide-transferase (meso-2,6-diaminopimelate), EC 2.7.8.13
   Undecaprenyl phosphate + UDP-N-acetylmuramoyl-L-alanyl-D-glutamyl-meso-2,6-diaminopimeloyl-D-alanyl-D-alanine => Undecaprenyl-diphospho-N-acetylmuramoyl-L-alanyl-D-glutamyl-meso-2,6-diaminopimeloyl-D-alanyl-D-alanine + UMP  (cytosol)
   Genes: WP_020071880.1

58. UDP-N-acetylglucosamine-N-acetylmuramyl-(pentapeptide)pyrophosphoryl-undecaprenol N-acetylglucosamine transferase, EC 2.4.1.227
   UDP-N-acetyl-D-glucosamine + Undecaprenyl-diphospho-N-acetylmuramoyl-L-alanyl-D-glutamyl-meso-2,6-diaminopimeloyl-D-alanyl-D-alanine => H+ + Undecaprenyl-diphospho-N-acetylmuramoyl-(N-acetylglucosamine)-L-ala-D-glu-meso-2,6-diaminopimeloyl-D-ala-D-ala + UDP  (cytosol)
   Genes: WP_020071878.1 or WP_020072241.1

59. Fatty-acid-CoA thioesterase (decanoate), EC 3.1.2.2
   Decanoyl-CoA (n-C10:0CoA) + H2O => CoA + Decanoate (n-C10:0) + H+  (cytosol)

60. Fatty-acid-CoA thioesterase (tetradecanoate), EC 3.1.2.2
   H2O + Tetradecanoyl-CoA (n-C14:0CoA) => CoA + H+ + Tetradecanoate (n-C14:0)  (cytosol)
   Genes: WP_020074461.1

61. Fatty-acid-CoA thioesterase (hexadecanoate), EC 3.1.2.22
   H2O + Palmitoyl-CoA (n-C16:0CoA) => CoA + H+ + Hexadecanoate (n-C16:0)  (cytosol)
   Genes: WP_020074461.1

62. Fatty-acid-CoA ligase (tetradecenoate transport via vectoral Co-A coupling)
   ATP [cytosol] + CoA [cytosol] + H+ [periplasm] + Tetradecenoate (n-C14:1) [periplasm] => AMP [cytosol] + H+ [cytosol] + Diphosphate [cytosol] + Tetradecenoyl-CoA (n-C14:1CoA) [cytosol]

63. Fatty-acid-CoA thioesterase (tetradecenoate)
   H2O + Tetradecenoyl-CoA (n-C14:1CoA) => CoA + H+ + Tetradecenoate (n-C14:1)  (cytosol)

64. Fatty-acid-CoA ligase (hexadecenoate transport via vectoral Co-A coupling)
   ATP [cytosol] + CoA [cytosol] + H+ [periplasm] + Hexadecenoate (n-C16:1) [periplasm] => AMP [cytosol] + H+ [cytosol] + Hexadecenoyl-CoA (n-C16:1CoA) [cytosol] + Diphosphate [cytosol]

65. Fatty-acid-CoA thioesterase (hexadecenoate)
   H2O + Hexadecenoyl-CoA (n-C16:1CoA) => CoA + H+ + Hexadecenoate (n-C16:1)  (cytosol)
   Genes: WP_020074461.1

66. Fatty-acid-CoA ligase (octadecanoate transport via vectoral Co-A coupling)
   ATP [cytosol] + CoA [cytosol] + H+ [periplasm] + Octadecanoate (n-C18:0) [periplasm] => AMP [cytosol] + H+ [cytosol] + Diphosphate [cytosol] + Stearoyl-CoA (n-C18:0CoA) [cytosol]

67. Fatty-acid-CoA ligase (octadecenoate transport via vectoral Co-A coupling)
   ATP [cytosol] + CoA [cytosol] + H+ [periplasm] + Octadecenoate (n-C18:1) [periplasm] => AMP [cytosol] + H+ [cytosol] + Octadecenoyl-CoA (n-C18:1CoA) [cytosol] + Diphosphate [cytosol]

68. Glucosamine-1-phosphate N-acetyltransferase, EC 2.3.1.157
   Acetyl-CoA + D-Glucosamine 1-phosphate => N-Acetyl-D-glucosamine 1-phosphate + CoA + H+  (cytosol)
   Genes: WP_020073737.1 or WP_020074279.1

69. UDP-N-acetylglucosamine diphosphorylase, EC 2.7.7.23
   N-Acetyl-D-glucosamine 1-phosphate + H+ + UTP => Diphosphate + UDP-N-acetyl-D-glucosamine  (cytosol)
   Genes: WP_020073737.1 or WP_020074279.1

70. UDP-N-acetylglucosamine 1-carboxyvinyltransferase, EC 2.5.1.7
   Phosphoenolpyruvate + UDP-N-acetyl-D-glucosamine => Phosphate + UDP-N-acetyl-3-O-(1-carboxyvinyl)-D-glucosamine  (cytosol)
   Genes: WP_020071695.1 or WP_020071877.1

71. UDP-N-acetylenolpyruvoylglucosamine reductase, EC 1.3.1.98
   H+ + NADPH + UDP-N-acetyl-3-O-(1-carboxyvinyl)-D-glucosamine => NADP+ + UDP-N-acetylmuramate  (cytosol)
   Genes: WP_020074645.1

72. UDP-N-acetylmuramoyl-L-alanine synthetase, EC 6.3.2.8
   L-Alanine + ATP + UDP-N-acetylmuramate => ADP + H+ + Phosphate + UDP-N-acetylmuramoyl-L-alanine  (cytosol)
   Genes: WP_020073544.1

73. UDP-N-acetylmuramoyl-L-alanyl-D-glutamate synthetase, EC 6.3.2.9
   ATP + D-Glutamate + UDP-N-acetylmuramoyl-L-alanine => ADP + H+ + Phosphate + UDP-N-acetylmuramoyl-L-alanyl-D-glutamate  (cytosol)
   Genes: WP_020072814.1

74. UDP-N-acetylmuramoyl-L-alanyl-D-glutamyl-meso-2,6-diaminopimelate synthetase, EC 6.3.2.13
   Meso-2,6-Diaminoheptanedioate + ATP + UDP-N-acetylmuramoyl-L-alanyl-D-glutamate => ADP + H+ + Phosphate + UDP-N-acetylmuramoyl-L-alanyl-D-gamma-glutamyl-meso-2,6-diaminopimelate  (cytosol)
   Genes: WP_020074446.1

75. Alpha-D-glucose cytidylyltransferase, EC 2.7.7.33
   CTP + D-Glucose 1-phosphate + H+ <=> Diphosphate + CDP-glucose  (cytosol)
   Genes: WP_020074184.1

76. CDP glucose 4 6 dehydratase, EC 4.2.1.45
   CDP-glucose => H2O + CDP-4-dehydro-6-deoxy-D-glucose  (cytosol)

77. CDP 4 dehydro 6 deoxyglucose reductase
   H+ + NADH + CDP-4-dehydro-6-deoxy-D-glucose => H2O + NAD+ + CDP-4-dehydro-3-6-dideoxy-D-glucose  (cytosol)

78. CDP abequose synthase
   H+ + NADH + CDP-4-dehydro-3-6-dideoxy-D-glucose => NAD+ + CDP-abequose  (cytosol)

79. Abequosyl transferase
   CDP-abequose + Undecaprenyl diphosphate galactose-rhamnose-mannose => CDP + H+ + Undecaprenyl diphosphate galactose-rhamnose-mannose-abequose  (cytosol)

80. O-antigen Acetyl-Transferase
   Acetyl-CoA + Undecaprenyl diphosphate galactose-rhamnose-mannose-abequose => CoA + Undecaprenyl diphosphate galactose-rhamnose-mannose-abequose-acetyl  (cytosol)

81. Glucose-1-phosphate thymidylyltransferase, EC 2.7.7.24
   DTTP + D-Glucose 1-phosphate + H+ => DTDPglucose + Diphosphate  (cytosol)
   Genes: WP_020074181.1 or WP_020074184.1

82. DTDPglucose 4,6-dehydratase, EC 4.2.1.46
   DTDPglucose => DTDP-4-dehydro-6-deoxy-D-glucose + H2O  (cytosol)
   Genes: WP_020074182.1 or WP_020074185.1

83. DTDP-4-dehydrorhamnose 3,5-epimerase, EC 5.1.3.13
   DTDP-4-dehydro-6-deoxy-D-glucose => DTDP-4-dehydro-6-deoxy-L-mannose  (cytosol)
   Genes: WP_020074187.1

84. DTDP-4-dehydrorhamnose reductase, EC 1.1.1.133
   DTDP-4-dehydro-6-deoxy-L-mannose + H+ + NADPH => DTDP-L-rhamnose + NADP+  (cytosol)

85. Rhamnosyl transferase
   DTDP-L-rhamnose + Undecaprenyl diphosphate galactose => DTDP + H+ + Undecaprenyl diphosphate galactose-rhamnose  (cytosol)

86. Mannosyl transferase
   GDP-D-mannose + Undecaprenyl diphosphate galactose-rhamnose => GDP + H+ + Undecaprenyl diphosphate galactose-rhamnose-mannose  (cytosol)

87. UTP-glucose-1-phosphate uridylyltransferase (irreversible), EC 2.7.7.9
   D-Glucose 1-phosphate + H+ + UTP => Diphosphate + UDPglucose  (cytosol)
   Genes: WP_020073295.1

88. UDPglucose 6-dehydrogenase, EC 1.1.1.22
   H2O + 2 NAD+ + UDPglucose => 3 H+ + 2 NADH + UDP-D-glucuronate  (cytosol)
   Genes: WP_020074037.1 or WP_020074684.1

89. Glutamine-fructose-6-phosphate transaminase, EC 2.6.1.16
   D-Fructose 6-phosphate + L-Glutamine => D-Glucosamine 6-phosphate + L-Glutamate  (cytosol)
   Genes: WP_027103987.1

90. Phosphoglucosamine mutase, EC 5.4.2.10
   D-Glucosamine 1-phosphate <=> D-Glucosamine 6-phosphate  (cytosol)
   Genes: WP_020072701.1

91. Glutamate racemase, EC 5.1.1.3
   D-Glutamate <=> L-Glutamate  (cytosol)
   Genes: WP_020074527.1

92. Mannose-1-phosphate guanylyltransferase (GDP), EC 2.7.7.22
   GDP + H+ + D-Mannose 1-phosphate => GDP-D-mannose + Phosphate  (cytosol)
   Genes: WP_020074672.1

93. Murein D,D-carboxypeptidase (murein5p3p) (periplasm), EC 3.4.16.4
   H2O + Two linked disacharide pentapeptide and tripeptide murein units (uncrosslinked, middle of chain) => D-Alanine + Two linked disacharide tetrapeptide and tripeptide murein units (uncrosslinked, middle of chain)  (extracellular space)
   Genes: WP_020071793.1 or WP_020074131.1

94. Murein polymerizing transglycosylase
   2 Undecaprenyl-diphospho-N-acetylmuramoyl-(N-acetylglucosamine)-L-ala-D-glu-meso-2,6-diaminopimeloyl-D-ala-D-ala => 2 H+ + Two linked disacharide pentapeptide murein units (uncrosslinked, middle of chain) + 2 Undecaprenyl diphosphate  (extracellular space)
   Genes: WP_020074173.1

95. Murein crosslinking transpeptidase 1A:(A2pm->D-ala) (periplasm)
   Two linked disacharide pentapeptide murein units (uncrosslinked, middle of chain) => D-Alanine + Two disacharide linked murein units, pentapeptide crosslinked tetrapeptide (A2pm->D-ala) (middle of chain)  (extracellular space)
   Genes: WP_020074173.1

96. Murein D,D-carboxypeptidase (murein5px4p) (periplasm), EC 3.4.16.4
   H2O + Two disacharide linked murein units, pentapeptide crosslinked tetrapeptide (A2pm->D-ala) (middle of chain) => D-Alanine + Two disacharide linked murein units, tetrapeptide corsslinked tetrapeptide (A2pm->D-ala) (middle of chain)  (extracellular space)
   Genes: WP_020071793.1 or WP_020074131.1

97. Murein crosslinking transpeptidase 1B:(A2pm->A2pm) (periplasm)
   Two linked disacharide pentapeptide murein units (uncrosslinked, middle of chain) => D-Alanyl-D-alanine + Two disacharide linked murein units, pentapeptide corsslinked tripeptide (A2pm->A2pm) (middle of chain)  (extracellular space)
   Genes: WP_020074173.1

98. Murein D,D-carboxypeptidase (murein5p5p) (periplasm), EC 3.4.16.4
   H2O + Two linked disacharide pentapeptide murein units (uncrosslinked, middle of chain) => D-Alanine + Two linked disacharide pentapeptide and tetrapeptide murein units (uncrosslinked, middle of chain)  (extracellular space)
   Genes: WP_020071793.1 or WP_020074131.1

99. Murein D,D-carboxypeptidase (murein5p4p) (periplasm), EC 3.4.16.4
   H2O + Two linked disacharide pentapeptide and tetrapeptide murein units (uncrosslinked, middle of chain) => D-Alanine + Two linked disacharide tetrapeptide murein units (uncrosslinked, middle of chain)  (extracellular space)
   Genes: WP_020071793.1 or WP_020074131.1

100. Murein polymerizing transglycosylase 2 (three linked units)
   Two linked disacharide pentapeptide murein units (uncrosslinked, middle of chain) + Undecaprenyl-diphospho-N-acetylmuramoyl-(N-acetylglucosamine)-L-ala-D-glu-meso-2,6-diaminopimeloyl-D-ala-D-ala => H+ + Three linked disacharide pentapeptide murein units (uncrosslinked, middle of chain) + Undecaprenyl diphosphate  (extracellular space)
   Genes: WP_020074173.1

101. Murein crosslinking transpeptidase 1A:(A2pm->D-ala) (periplasm)
   Three linked disacharide pentapeptide murein units (uncrosslinked, middle of chain) => 2 D-Alanine + Three disacharide linked murein units (pentapeptide crosslinked tetrapeptide (A2pm->D-ala) tetrapeptide corsslinked tetrapeptide (A2pm->D-ala)) (middle of chain)  (extracellular space)
   Genes: WP_020074173.1

102. Murein D,D-carboxypeptidase (murein5px4px4p) (periplasm), EC 3.4.16.4
   H2O + Three disacharide linked murein units (pentapeptide crosslinked tetrapeptide (A2pm->D-ala) tetrapeptide corsslinked tetrapeptide (A2pm->D-ala)) (middle of chain) => D-Alanine + Three disacharide linked murein units (tetrapeptide crosslinked tetrapeptide (A2pm->D-ala) & tetrapeptide corsslinked tetrapeptide (A2pm->D-ala)) (middle of chain)  (extracellular space)
   Genes: WP_020071793.1 or WP_020074131.1

103. Undecaprenyl-diphosphatase (periplasm)
   H2O + Undecaprenyl diphosphate => H+ + Phosphate + Undecaprenyl phosphate  (extracellular space)
   Genes: WP_020071827.1 or WP_020072561.1

104. Undecaprenyl-diphosphatase
   H2O + Undecaprenyl diphosphate => H+ + Phosphate + Undecaprenyl phosphate  (cytosol)
   Genes: WP_020071827.1 or WP_020072561.1

105. Undecaprenol-phosphate galactosephosphotransferase
   2 H+ + Undecaprenyl phosphate + UDPgalactose => UMP + Undecaprenyl diphosphate galactose  (cytosol)

Subsystem: Cell Envelope Biosynthesis